Pathway: Biosynthesis of amino acids - Frondihabitans sp. PAMC 28766
KEGG pathway frp01230
Organism: Frondihabitans sp. PAMC 28766 (Prokaryotes > Bacteria > Actinomycetota > Frondihabitans)
Genes are placed on KEGG's reference pathway by orthology. The organism may not use every step.
Class: Pathway map

Glycolysis, core module involving three-carbon compounds (module M00002, complete in this genome)
1. Glycerone phosphate <=> D-Glyceraldehyde 3-phosphate. D-Glyceraldehyde 3-phosphate <=> Glycerone phosphate (R01015, EC 5.3.1.1). Catalysed by triosephosphate isomerase (TIM): AX769_07125.
2. D-Glyceraldehyde 3-phosphate <=> 3-Phospho-D-glyceroyl phosphate. D-Glyceraldehyde 3-phosphate + Orthophosphate + NAD+ <=> 3-Phospho-D-glyceroyl phosphate + NADH + H+ (R01061, EC 1.2.1.12). Catalysed by glyceraldehyde 3-phosphate dehydrogenase (phosphorylating): AX769_04385, AX769_12775.
3. 3-Phospho-D-glyceroyl phosphate <=> 3-Phospho-D-glycerate. ATP + 3-Phospho-D-glycerate <=> ADP + 3-Phospho-D-glyceroyl phosphate (R01512, EC 2.7.2.3). Catalysed by phosphoglycerate kinase: pgk (AX769_12770).
4. 3-Phospho-D-glycerate <=> 2-Phospho-D-glycerate. 2-Phospho-D-glycerate <=> 3-Phospho-D-glycerate (R01518, EC 5.4.2.11). Catalysed by 2,3-bisphosphoglycerate-dependent phosphoglycerate mutase: AX769_06795.
5. 2-Phospho-D-glycerate <=> Phosphoenolpyruvate. 2-Phospho-D-glycerate <=> Phosphoenolpyruvate + H2O (R00658, EC 4.2.1.11). Catalysed by enolase 1/2/3: eno (AX769_08670).
6. Phosphoenolpyruvate => Pyruvate. ATP + Pyruvate <=> ADP + Phosphoenolpyruvate (R00200, EC 2.7.1.40). Catalysed by pyruvate kinase: AX769_12865.

Pentose phosphate pathway, non-oxidative phase, fructose-6P => ribose-5P (module M00007, complete in this genome)
1. D-Fructose 6-phosphate + D-Glyceraldehyde 3-phosphate <=> D-Erythrose 4-phosphate + D-Xylulose 5-phosphate (R01067, EC 2.2.1.1). Catalysed by transketolase: AX769_12725.
2. D-Erythrose 4-phosphate + D-Fructose 6-phosphate <=> Sedoheptulose 7-phosphate + D-Glyceraldehyde 3-phosphate. Sedoheptulose 7-phosphate + D-Glyceraldehyde 3-phosphate <=> D-Erythrose 4-phosphate + D-Fructose 6-phosphate (R08575, EC 2.2.1.2). Catalysed by transaldolase: AX769_07480, AX769_12730.
3. Sedoheptulose 7-phosphate + D-Glyceraldehyde 3-phosphate <=> D-Ribose 5-phosphate + D-Xylulose 5-phosphate (R01641, EC 2.2.1.1). Catalysed by transketolase: AX769_12725.
4. D-Xylulose 5-phosphate <=> D-Ribulose 5-phosphate. D-Ribulose 5-phosphate <=> D-Xylulose 5-phosphate (R01529, EC 5.1.3.1). Catalysed by ribulose-phosphate 3-epimerase: AX769_12935.
5. D-Ribulose 5-phosphate <=> D-Ribose 5-phosphate. D-Ribose 5-phosphate <=> D-Ribulose 5-phosphate (R01056, EC 5.3.1.6). Catalysed by ribose 5-phosphate isomerase B: AX769_09845, AX769_17345.

Citrate cycle, first carbon oxidation, oxaloacetate => 2-oxoglutarate (module M00010, complete in this genome)
1. Oxaloacetate + Acetyl-CoA => Citrate. Citrate + CoA <=> Acetyl-CoA + H2O + Oxaloacetate (R00351, EC 2.3.3.1). Catalysed by citrate synthase: AX769_04470, AX769_09100.
2. Citrate => Isocitrate. Citrate <=> cis-Aconitate + H2O (R01325, EC 4.2.1.3). Catalysed by aconitate hydratase: acnA (AX769_13325). Then: Isocitrate <=> cis-Aconitate + H2O (R01900, EC 4.2.1.3). Catalysed by aconitate hydratase: acnA. Alternatively: Citrate <=> Isocitrate (R01324, EC 4.2.1.3). Catalysed by aconitate hydratase: acnA.
3. Isocitrate => 2-Oxoglutarate. Isocitrate + NADP+ <=> Oxalosuccinate + NADPH + H+ (R01899, EC 1.1.1.42). Catalysed by isocitrate dehydrogenase: AX769_06490, AX769_13700. Then: Oxalosuccinate <=> 2-Oxoglutarate + CO2 (R00268, EC 1.1.1.42). Catalysed by isocitrate dehydrogenase: AX769_06490, AX769_13700. Alternatively: Isocitrate + NADP+ <=> 2-Oxoglutarate + CO2 + NADPH + H+ (R00267, EC 1.1.1.42). Catalysed by isocitrate dehydrogenase: AX769_06490, AX769_13700.

Proline biosynthesis, glutamate => proline (module M00015, complete in this genome)
1. L-Glutamate => L-Glutamyl 5-phosphate. ATP + L-Glutamate <=> ADP + L-Glutamyl 5-phosphate (R00239, EC 2.7.2.11). Catalysed by glutamate 5-kinase: AX769_10220.
2. L-Glutamyl 5-phosphate => L-Glutamate 5-semialdehyde. L-Glutamate 5-semialdehyde + Orthophosphate + NADP+ <=> L-Glutamyl 5-phosphate + NADPH + H+ (R03313, EC 1.2.1.41). Catalysed by glutamate-5-semialdehyde dehydrogenase: AX769_10225.
3. L-Glutamate 5-semialdehyde => (S)-1-Pyrroline-5-carboxylate. L-Glutamate 5-semialdehyde <=> (S)-1-Pyrroline-5-carboxylate + H2O (R03314). Non-enzymatic.
4. (S)-1-Pyrroline-5-carboxylate => L-Proline. L-Proline + NADP+ <=> (S)-1-Pyrroline-5-carboxylate + NADPH + H+ (R01251, EC 1.5.1.2). Catalysed by pyrroline-5-carboxylate reductase: AX769_19275.

Cysteine biosynthesis, serine => cysteine (module M00021, complete in this genome)
1. L-Serine => O-Acetyl-L-serine. L-Serine + Acetyl-CoA <=> O-Acetyl-L-serine + CoA (R00586, EC 2.3.1.30). Catalysed by serine O-acetyltransferase: AX769_20385.
2. O-Acetyl-L-serine + Hydrogen sulfide => L-Cysteine. O-Acetyl-L-serine + Hydrogen sulfide <=> L-Cysteine + Acetate (R00897, EC 2.5.1.47). Catalysed by cysteine synthase: AX769_16200.

Valine/isoleucine biosynthesis, pyruvate => valine / 2-oxobutanoate => isoleucine (module M00019, partly present)
1. Pyruvate => (S)-2-Acetolactate. (S)-2-Acetolactate + CO2 <=> 2 Pyruvate (R00226, EC 2.2.1.6). Catalysed by acetolactate synthase I/III small subunit: AX769_15680.
2. (S)-2-Acetolactate <=> 3-Hydroxy-3-methyl-2-oxobutanoic acid (R05071, EC 1.1.1.86). Catalysed by ketol-acid reductoisomerase: AX769_15675.
3. 3-Hydroxy-3-methyl-2-oxobutanoic acid => (R)-2,3-Dihydroxy-3-methylbutanoate. (R)-2,3-Dihydroxy-3-methylbutanoate + NADP+ <=> 3-Hydroxy-3-methyl-2-oxobutanoic acid + NADPH + H+ (R04440, EC 1.1.1.86). Catalysed by ketol-acid reductoisomerase: AX769_15675.
  Alternative to steps 2-3: (S)-2-Acetolactate => (R)-2,3-Dihydroxy-3-methylbutanoate. (R)-2,3-Dihydroxy-3-methylbutanoate + NADP+ <=> (S)-2-Acetolactate + NADPH + H+ (R04439, EC 1.1.1.86). Catalysed by ketol-acid reductoisomerase: AX769_15675.
4. (R)-2,3-Dihydroxy-3-methylbutanoate => 3-Methyl-2-oxobutanoic acid. (R)-2,3-Dihydroxy-3-methylbutanoate <=> 3-Methyl-2-oxobutanoic acid + H2O (R04441, EC 4.2.1.9). Catalysed by dihydroxy-acid dehydratase: AX769_15690.
5. 3-Methyl-2-oxobutanoic acid <=> L-Valine. L-Valine + 2-Oxoglutarate <=> 3-Methyl-2-oxobutanoic acid + L-Glutamate (R01214, EC 2.6.1.42). Catalysed by branched-chain amino acid aminotransferase: AX769_15640.
6. New starting compound: 2-Oxobutanoate => (S)-2-Aceto-2-hydroxybutanoate. Pyruvate + 2-Oxobutanoate <=> (S)-2-Aceto-2-hydroxybutanoate + CO2 (R08648, EC 2.2.1.6). Catalysed by acetolactate synthase I/III small subunit: AX769_15680.
7. (S)-2-Aceto-2-hydroxybutanoate <=> (R)-3-Hydroxy-3-methyl-2-oxopentanoate (R05069, EC 1.1.1.86). Catalysed by ketol-acid reductoisomerase: AX769_15675.
8. (R)-3-Hydroxy-3-methyl-2-oxopentanoate => (R)-2,3-Dihydroxy-3-methylpentanoate. (R)-2,3-Dihydroxy-3-methylpentanoate + NADP+ <=> (R)-3-Hydroxy-3-methyl-2-oxopentanoate + NADPH + H+ (R05068, EC 1.1.1.86). Catalysed by ketol-acid reductoisomerase: AX769_15675.
9. (R)-2,3-Dihydroxy-3-methylpentanoate => (S)-3-Methyl-2-oxopentanoic acid. (R)-2,3-Dihydroxy-3-methylpentanoate <=> (S)-3-Methyl-2-oxopentanoic acid + H2O (R05070, EC 4.2.1.9). Catalysed by dihydroxy-acid dehydratase: AX769_15690.
10. (S)-3-Methyl-2-oxopentanoic acid <=> L-Isoleucine. L-Isoleucine + 2-Oxoglutarate <=> (S)-3-Methyl-2-oxopentanoic acid + L-Glutamate (R02199, EC 2.6.1.42). Catalysed by branched-chain amino acid aminotransferase: AX769_15640.

Histidine biosynthesis, PRPP => histidine (module M00026, partly present)
1. 5-Phospho-alpha-D-ribose 1-diphosphate => 1-(5-Phospho-D-ribosyl)-ATP. 1-(5-Phospho-D-ribosyl)-ATP + Diphosphate <=> ATP + 5-Phospho-alpha-D-ribose 1-diphosphate (R01071, EC 2.4.2.17). Catalysed by ATP phosphoribosyltransferase: AX769_12925.
2. 1-(5-Phospho-D-ribosyl)-ATP => Phosphoribosyl-AMP. 1-(5-Phospho-D-ribosyl)-ATP + H2O <=> Phosphoribosyl-AMP + Diphosphate (R04035, EC 3.6.1.31). Catalysed by phosphoribosyl-ATP pyrophosphohydrolase: hisE (AX769_12930).
3. Phosphoribosyl-AMP => 5-(5-Phospho-D-ribosylaminoformimino)-1-(5-phosphoribosyl)-imidazole-4-carboxamide. Phosphoribosyl-AMP + H2O <=> 5-(5-Phospho-D-ribosylaminoformimino)-1-(5-phosphoribosyl)-imidazole-4-carboxamide (R04037, EC 3.5.4.19). Catalysed by phosphoribosyl-AMP cyclohydrolase: AX769_12915.
4. 5-(5-Phospho-D-ribosylaminoformimino)-1-(5-phosphoribosyl)-imidazole-4-carboxamide <=> N-(5'-Phospho-D-1'-ribulosylformimino)-5-amino-1-(5''-phospho-D-ribosyl)-4-imidazolecarboxamide (R04640, EC 5.3.1.16). Catalysed by phosphoribosyl isomerase A: AX769_10935.
5. N-(5'-Phospho-D-1'-ribulosylformimino)-5-amino-1-(5''-phospho-D-ribosyl)-4-imidazolecarboxamide => D-erythro-1-(Imidazol-4-yl)glycerol 3-phosphate. N-(5'-Phospho-D-1'-ribulosylformimino)-5-amino-1-(5''-phospho-D-ribosyl)-4-imidazolecarboxamide + L-Glutamine <=> D-erythro-1-(Imidazol-4-yl)glycerol 3-phosphate + 1-(5'-Phosphoribosyl)-5-amino-4-imidazolecarboxamide + L-Glutamate (R04558, EC 4.3.2.10). Catalysed by imidazole glycerol-phosphate synthase subunit HisF: AX769_12920; imidazole glycerol-phosphate synthase subunit HisH: AX769_10930.
6. D-erythro-1-(Imidazol-4-yl)glycerol 3-phosphate => 3-(Imidazol-4-yl)-2-oxopropyl phosphate. D-erythro-1-(Imidazol-4-yl)glycerol 3-phosphate <=> 3-(Imidazol-4-yl)-2-oxopropyl phosphate + H2O (R03457, EC 4.2.1.19). Catalysed by imidazoleglycerol-phosphate dehydratase: AX769_10925.
7. 3-(Imidazol-4-yl)-2-oxopropyl phosphate => L-Histidinol phosphate. L-Histidinol phosphate + 2-Oxoglutarate <=> 3-(Imidazol-4-yl)-2-oxopropyl phosphate + L-Glutamate (R03243, EC 2.6.1.9). Catalysed by histidinol-phosphate aminotransferase: AX769_02935, AX769_10920.
8. L-Histidinol phosphate => L-Histidinol. Reaction R03013. No gene is listed for this step.
9. L-Histidinol => L-Histidinal. L-Histidinol + NAD+ <=> L-Histidinal + NADH + H+ (R03012, EC 1.1.1.23). Catalysed by histidinol dehydrogenase: AX769_12015.
10. L-Histidinal => L-Histidine. L-Histidinal + H2O + NAD+ <=> L-Histidine + NADH + H+ (R01163, EC 1.1.1.23). Catalysed by histidinol dehydrogenase: AX769_12015.

Lysine biosynthesis, succinyl-DAP pathway, aspartate => lysine (module M00016, partly present)
1. L-Aspartate => 4-Phospho-L-aspartate. ATP + L-Aspartate <=> ADP + 4-Phospho-L-aspartate (R00480, EC 2.7.2.4). Catalysed by aspartate kinase: AX769_18590.
2. 4-Phospho-L-aspartate => L-Aspartate 4-semialdehyde. L-Aspartate 4-semialdehyde + Orthophosphate + NADP+ <=> 4-Phospho-L-aspartate + NADPH + H+ (R02291, EC 1.2.1.11). Catalysed by aspartate-semialdehyde dehydrogenase: AX769_18585.
3. L-Aspartate 4-semialdehyde => (2S,4S)-4-Hydroxy-2,3,4,5-tetrahydrodipicolinate. L-Aspartate 4-semialdehyde + Pyruvate <=> (2S,4S)-4-Hydroxy-2,3,4,5-tetrahydrodipicolinate + H2O (R10147, EC 4.3.3.7). Catalysed by 4-hydroxy-tetrahydrodipicolinate synthase: AX769_08380, AX769_08405, AX769_10835.
4. (2S,4S)-4-Hydroxy-2,3,4,5-tetrahydrodipicolinate => 2,3,4,5-Tetrahydrodipicolinate. 2,3,4,5-Tetrahydrodipicolinate + NAD+ + H2O <=> (2S,4S)-4-Hydroxy-2,3,4,5-tetrahydrodipicolinate + NADH + H+ (R04198, EC 1.17.1.8). Catalysed by 4-hydroxy-tetrahydrodipicolinate reductase: AX769_10815. Alternatively: 2,3,4,5-Tetrahydrodipicolinate + NADP+ + H2O <=> (2S,4S)-4-Hydroxy-2,3,4,5-tetrahydrodipicolinate + NADPH + H+ (R04199, EC 1.17.1.8). Catalysed by 4-hydroxy-tetrahydrodipicolinate reductase: AX769_10815.
5. 2,3,4,5-Tetrahydrodipicolinate => N-Succinyl-2-L-amino-6-oxoheptanedioate. Reaction R04365. No gene is listed for this step.
6. N-Succinyl-2-L-amino-6-oxoheptanedioate => N-Succinyl-LL-2,6-diaminoheptanedioate. N-Succinyl-LL-2,6-diaminoheptanedioate + 2-Oxoglutarate <=> N-Succinyl-2-L-amino-6-oxoheptanedioate + L-Glutamate (R04475, EC 2.6.1.17). Catalysed by acetylornithine/N-succinyldiaminopimelate aminotransferase: AX769_11000; N-succinyldiaminopimelate aminotransferase: AX769_09310.
7. N-Succinyl-LL-2,6-diaminoheptanedioate => LL-2,6-Diaminoheptanedioate. Reaction R02734. No gene is listed for this step.
8. LL-2,6-Diaminoheptanedioate <=> meso-2,6-Diaminoheptanedioate (R02735, EC 5.1.1.7). Catalysed by diaminopimelate epimerase: AX769_10890.
9. meso-2,6-Diaminoheptanedioate => L-Lysine. Reaction R00451. No gene is listed for this step.

Methionine biosynthesis, aspartate => homoserine => methionine (module M00017, partly present)
1. L-Aspartate => 4-Phospho-L-aspartate. Reaction R00480 (AX769_18590), as in step 1 of module M00016.
2. 4-Phospho-L-aspartate => L-Aspartate 4-semialdehyde. Reaction R02291 (AX769_18585), as in step 2 of module M00016.
3. L-Aspartate 4-semialdehyde => L-Homoserine. L-Homoserine + NAD+ <=> L-Aspartate 4-semialdehyde + NADH + H+ (R01773, EC 1.1.1.3). Catalysed by homoserine dehydrogenase: AX769_14735. Alternatively: L-Homoserine + NADP+ <=> L-Aspartate 4-semialdehyde + NADPH + H+ (R01775, EC 1.1.1.3). Catalysed by homoserine dehydrogenase: AX769_14735.
4. L-Homoserine => O-Succinyl-L-homoserine. Reaction R01777. No gene is listed for this step.
5. O-Succinyl-L-homoserine => L-Cystathionine. O-Succinyl-L-homoserine + L-Cysteine <=> L-Cystathionine + Succinate (R03260, EC 2.5.1.48). Catalysed by cystathionine gamma-synthase: AX769_18665.
6. From the product of step 3: L-Homoserine => O-Phospho-L-homoserine. Reaction R01771. No gene is listed for this step.
7. O-Phospho-L-homoserine => L-Cystathionine. Reaction R13363. No gene is listed for this step.
8. L-Cystathionine => L-Homocysteine. L-Cystathionine + H2O <=> L-Homocysteine + Ammonia + Pyruvate (R01286, EC 4.4.1.13). Catalysed by cysteine-S-conjugate beta-lyase: AX769_16095.
9. L-Homocysteine => L-Methionine. 5-Methyltetrahydropteroyltri-L-glutamate + L-Homocysteine <=> Tetrahydropteroyltri-L-glutamate + L-Methionine (R04405, EC 2.1.1.14). Catalysed by 5-methyltetrahydropteroyltriglutamate--homocysteine methyltransferase: AX769_17270.

Shikimate pathway, phosphoenolpyruvate + erythrose-4P => chorismate (module M00022, partly present)
1. Phosphoenolpyruvate + D-Erythrose 4-phosphate => 2-Dehydro-3-deoxy-D-arabino-heptonate 7-phosphate. Phosphoenolpyruvate + D-Erythrose 4-phosphate + H2O <=> 2-Dehydro-3-deoxy-D-arabino-heptonate 7-phosphate + Orthophosphate (R01826, EC 2.5.1.54). Catalysed by 3-deoxy-7-phosphoheptulonate synthase: AX769_11890.
2. 2-Dehydro-3-deoxy-D-arabino-heptonate 7-phosphate => 3-Dehydroquinate. 2-Dehydro-3-deoxy-D-arabino-heptonate 7-phosphate <=> 3-Dehydroquinate + Orthophosphate (R03083, EC 4.2.3.4). Catalysed by 3-dehydroquinate synthase: AX769_13075.
3. 3-Dehydroquinate => 3-Dehydroshikimate. 3-Dehydroquinate <=> 3-Dehydroshikimate + H2O (R03084, EC 4.2.1.10). Catalysed by 3-dehydroquinate dehydratase II: AX769_13070.
4. 3-Dehydroshikimate => Shikimate. Reaction R02413. No gene is listed for this step.
5. Shikimate => Shikimate 3-phosphate. ATP + Shikimate <=> ADP + Shikimate 3-phosphate (R02412, EC 2.7.1.71). Catalysed by shikimate kinase: AX769_13080.
6. Shikimate 3-phosphate => 5-O-(1-Carboxyvinyl)-3-phosphoshikimate. Phosphoenolpyruvate + Shikimate 3-phosphate <=> Orthophosphate + 5-O-(1-Carboxyvinyl)-3-phosphoshikimate (R03460, EC 2.5.1.19). Catalysed by 3-phosphoshikimate 1-carboxyvinyltransferase: AX769_15170.
7. 5-O-(1-Carboxyvinyl)-3-phosphoshikimate => Chorismate. 5-O-(1-Carboxyvinyl)-3-phosphoshikimate <=> Chorismate + Orthophosphate (R01714, EC 4.2.3.5). Catalysed by chorismate synthase: AX769_13085.

Tryptophan biosynthesis, chorismate => tryptophan (module M00023, partly present)
1. Chorismate => Anthranilate. Chorismate + Ammonia <=> Anthranilate + Pyruvate + H2O (R00985, EC 4.1.3.27). Catalysed by anthranilate synthase component I: AX769_12910. Alternatively: Chorismate + L-Glutamine <=> Anthranilate + Pyruvate + L-Glutamate (R00986, EC 4.1.3.27). Catalysed by anthranilate synthase component I: AX769_12910.
2. Anthranilate => N-(5-Phospho-D-ribosyl)anthranilate. N-(5-Phospho-D-ribosyl)anthranilate + Diphosphate <=> Anthranilate + 5-Phospho-alpha-D-ribose 1-diphosphate (R01073, EC 2.4.2.18). Catalysed by anthranilate phosphoribosyltransferase: AX769_12085.
3. N-(5-Phospho-D-ribosyl)anthranilate <=> 1-(2-Carboxyphenylamino)-1-deoxy-D-ribulose 5-phosphate (R03509, EC 5.3.1.24). Catalysed by phosphoribosyl isomerase A: AX769_10935.
4. 1-(2-Carboxyphenylamino)-1-deoxy-D-ribulose 5-phosphate => Indoleglycerol phosphate. 1-(2-Carboxyphenylamino)-1-deoxy-D-ribulose 5-phosphate <=> Indoleglycerol phosphate + CO2 + H2O (R03508, EC 4.1.1.48). Catalysed by indole-3-glycerol phosphate synthase: AX769_12895.
5. Indoleglycerol phosphate => L-Tryptophan. L-Serine + Indoleglycerol phosphate <=> L-Tryptophan + D-Glyceraldehyde 3-phosphate + H2O (R02722, EC 4.2.1.20). Catalysed by tryptophan synthase alpha chain: AX769_12885; tryptophan synthase beta chain: AX769_12890.

Ornithine biosynthesis, glutamate => ornithine (module M00028, partly present)
1. L-Glutamate => N-Acetyl-L-glutamate. Acetyl-CoA + L-Glutamate <=> CoA + N-Acetyl-L-glutamate (R00259, EC 2.3.1.1). Catalysed by amino-acid N-acetyltransferase: AX769_04900; glutamate N-acetyltransferase / amino-acid N-acetyltransferase: AX769_10990.
2. N-Acetyl-L-glutamate => N-Acetyl-L-glutamate 5-phosphate. ATP + N-Acetyl-L-glutamate <=> ADP + N-Acetyl-L-glutamate 5-phosphate (R02649, EC 2.7.2.8). Catalysed by acetylglutamate kinase: AX769_10995.
3. N-Acetyl-L-glutamate 5-phosphate => N-Acetyl-L-glutamate 5-semialdehyde. Reaction R03443. No gene is listed for this step.
4. N-Acetyl-L-glutamate 5-semialdehyde => N-Acetylornithine. N-Acetylornithine + 2-Oxoglutarate <=> N-Acetyl-L-glutamate 5-semialdehyde + L-Glutamate (R02283, EC 2.6.1.11). Catalysed by acetylornithine/N-succinyldiaminopimelate aminotransferase: AX769_11000.
5. N-Acetylornithine => L-Ornithine. N-Acetylornithine + L-Glutamate <=> L-Ornithine + N-Acetyl-L-glutamate (R02282, EC 2.3.1.35). Catalysed by glutamate N-acetyltransferase / amino-acid N-acetyltransferase: AX769_10990.

Phenylalanine biosynthesis, chorismate => phenylpyruvate => phenylalanine (module M00024, partly present)
1. Chorismate <=> Prephenate (R01715, EC 5.4.99.5). Catalysed by chorismate mutase: AX769_02035.
2. Prephenate => Phenylpyruvate. Prephenate <=> Phenylpyruvate + H2O + CO2 (R01373, EC 4.2.1.51). Catalysed by prephenate dehydratase: AX769_01550.
3. Phenylpyruvate => L-Phenylalanine. L-Phenylalanine + 2-Oxoglutarate <=> Phenylpyruvate + L-Glutamate (R00694, EC 2.6.1.1, 2.6.1.9). Catalysed by aspartate aminotransferase: AX769_14230; histidinol-phosphate aminotransferase: AX769_02935, AX769_10920.

Tyrosine biosynthesis, chorismate => HPP => tyrosine (module M00025, partly present)
1. Chorismate => Prephenate. Reaction R01715 (AX769_02035), as in step 1 of module M00024.
2. Prephenate => 3-(4-Hydroxyphenyl)pyruvate. Prephenate + NAD+ <=> 3-(4-Hydroxyphenyl)pyruvate + CO2 + NADH + H+ (R01728, EC 1.3.1.12). Catalysed by prephenate dehydrogenase: AX769_11125.
3. 3-(4-Hydroxyphenyl)pyruvate => L-Tyrosine. L-Tyrosine + 2-Oxoglutarate <=> 3-(4-Hydroxyphenyl)pyruvate + L-Glutamate (R00734, EC 2.6.1.1, 2.6.1.9). Catalysed by aspartate aminotransferase: AX769_14230; histidinol-phosphate aminotransferase: AX769_02935, AX769_10920.

Urea cycle (module M00029, partly present)
1. Ammonia => Carbamoyl phosphate. Reaction R00149. No gene is listed for this step.
2. Carbamoyl phosphate + L-Ornithine => L-Citrulline. Carbamoyl phosphate + L-Ornithine <=> Orthophosphate + L-Citrulline (R01398, EC 2.1.3.3). Catalysed by ornithine carbamoyltransferase: AX769_11005, AX769_12465, AX769_13625, AX769_21320, AX769_22130.
3. L-Citrulline + L-Aspartate => N-(L-Arginino)succinate. Reaction R01954. No gene is listed for this step.
4. N-(L-Arginino)succinate => L-Arginine + Fumarate. N-(L-Arginino)succinate <=> Fumarate + L-Arginine (R01086, EC 4.3.2.1). Catalysed by argininosuccinate lyase: AX769_11010.
5. L-Arginine => L-Ornithine + Urea. L-Arginine + H2O <=> L-Ornithine + Urea (R00551, EC 3.5.3.1). Catalysed by arginase: AX769_14785.

Cysteine biosynthesis, methionine => cysteine (module M00609, partly present)
1. L-Methionine => S-Adenosyl-L-methionine. Orthophosphate + Diphosphate + S-Adenosyl-L-methionine <=> ATP + L-Methionine + H2O (R00177, EC 2.5.1.6). Catalysed by S-adenosylmethionine synthetase: AX769_12955.
2. S-Adenosyl-L-methionine => S-Adenosyl-L-homocysteine. Reaction R10404. No gene is listed for this step.
3. S-Adenosyl-L-homocysteine => S-Ribosyl-L-homocysteine. S-Adenosyl-L-homocysteine + H2O <=> S-Ribosyl-L-homocysteine + Adenine (R00194, EC 3.2.2.9). Catalysed by adenosylhomocysteine nucleosidase: AX769_03245.
4. S-Ribosyl-L-homocysteine => L-Homocysteine. S-Ribosyl-L-homocysteine <=> (S)-4,5-Dihydroxypentane-2,3-dione + L-Homocysteine (R01291, EC 4.4.1.21). Catalysed by S-ribosylhomocysteine lyase: AX769_03250.
5. L-Homocysteine => L-Cystathionine. Reaction R10305. No gene is listed for this step.
6. L-Cystathionine => L-Cysteine. Reaction R01001. No gene is listed for this step.

Serine biosynthesis, glycerate-3P => serine (module M00020, partly present)
1. 3-Phospho-D-glycerate <=> 3-Phosphonooxypyruvate. Reaction R01513. No gene is listed for this step.
2. 3-Phosphonooxypyruvate <=> O-Phospho-L-serine. O-Phospho-L-serine + 2-Oxoglutarate <=> 3-Phosphonooxypyruvate + L-Glutamate (R04173, EC 2.6.1.52). Catalysed by phosphoserine aminotransferase: AX769_07100.
3. O-Phospho-L-serine => L-Serine. O-Phospho-L-serine + H2O <=> L-Serine + Orthophosphate (R00582, EC 3.1.3.3). Catalysed by phosphoserine phosphatase: AX769_12645.

Formaldehyde assimilation, ribulose monophosphate pathway (module M00345, partly present)
1. D-Ribulose 5-phosphate + Formaldehyde <=> D-arabino-Hex-3-ulose 6-phosphate. Reaction R05338. No gene is listed for this step.
2. D-arabino-Hex-3-ulose 6-phosphate <=> D-Fructose 6-phosphate. Reaction R05339. No gene is listed for this step.
3. D-Fructose 6-phosphate <=> D-Fructose 1,6-bisphosphate. ATP + D-Fructose 6-phosphate <=> ADP + D-Fructose 1,6-bisphosphate (R00756, EC 2.7.1.11). Catalysed by ATP-dependent phosphofructokinase / diphosphate-dependent phosphofructokinase: AX769_04690.
4. D-Fructose 1,6-bisphosphate <=> D-Glyceraldehyde 3-phosphate. D-Fructose 1,6-bisphosphate <=> Glycerone phosphate + D-Glyceraldehyde 3-phosphate (R01068, EC 4.1.2.13). Catalysed by fructose-bisphosphate aldolase, class II: AX769_08825, AX769_12495, AX769_17610.

Further reactions
  L-Threonine => 2-Oxobutanoate. L-Threonine <=> 2-Oxobutanoate + Ammonia (R00996, EC 4.3.1.19). Catalysed by threonine dehydratase: AX769_08740.
  O-Phospho-L-homoserine => L-Threonine. O-Phospho-L-homoserine + H2O <=> L-Threonine + Orthophosphate (R01466, EC 4.2.3.1). Catalysed by threonine synthase: AX769_14730.
  (R)-2-Methylmalate => 2-Methylmaleate. (R)-2-Methylmalate <=> 2-Methylmaleate + H2O (R03896, EC 4.2.1.35). Catalysed by 3-isopropylmalate/(R)-2-methylmalate dehydratase large subunit: AX769_15590.
  2-Methylmaleate => D-erythro-3-Methylmalate. 2-Methylmaleate + H2O <=> D-erythro-3-Methylmalate (R03898, EC 4.2.1.35). Catalysed by 3-isopropylmalate/(R)-2-methylmalate dehydratase large subunit: AX769_15590.
  D-erythro-3-Methylmalate => 2-Oxobutanoate. 2-Oxobutanoate + CO2 + NADH + H+ <=> D-erythro-3-Methylmalate + NAD+ (R00994, EC 1.1.1.85). Catalysed by 3-isopropylmalate dehydrogenase: AX769_15645.
  L-Arogenate => L-Phenylalanine. L-Arogenate <=> L-Phenylalanine + H2O + CO2 (R00691, EC 4.2.1.51). Catalysed by prephenate dehydratase: AX769_01550.
  L-Serine + L-Homocysteine => L-Cystathionine. L-Serine + L-Homocysteine <=> L-Cystathionine + H2O (R01290, EC 4.2.1.22). Catalysed by cystathionine beta-synthase: AX769_18670.
  D-Ribose 5-phosphate => 5-Phospho-alpha-D-ribose 1-diphosphate. ATP + D-Ribose 5-phosphate <=> AMP + 5-Phospho-alpha-D-ribose 1-diphosphate (R01049, EC 2.7.6.1). Catalysed by ribose-phosphate pyrophosphokinase: AX769_08585, AX769_17860.
  Pyruvate => Oxaloacetate. ATP + Pyruvate + HCO3- <=> ADP + Orthophosphate + Oxaloacetate (R00344, EC 6.4.1.1). Catalysed by pyruvate carboxylase: AX769_00765, AX769_11865.
  3-Methyl-2-oxobutanoic acid => alpha-Isopropylmalate. alpha-Isopropylmalate + CoA <=> Acetyl-CoA + 3-Methyl-2-oxobutanoic acid + H2O (R01213, EC 2.3.3.13). Catalysed by 2-isopropylmalate synthase: AX769_14145.
  alpha-Isopropylmalate => (2R,3S)-3-Isopropylmalate. (2R,3S)-3-Isopropylmalate <=> alpha-Isopropylmalate (R10170, EC 4.2.1.33). Catalysed by 3-isopropylmalate/(R)-2-methylmalate dehydratase large subunit: AX769_15590.
  (2R,3S)-3-Isopropylmalate => 4-Methyl-2-oxopentanoate. (2R,3S)-3-Isopropylmalate + NAD+ <=> 4-Methyl-2-oxopentanoate + CO2 + NADH + H+ (R10052, EC 1.1.1.85). Catalysed by 3-isopropylmalate dehydrogenase: AX769_15645.
  L-Aspartate <=> Oxaloacetate. L-Aspartate + 2-Oxoglutarate <=> Oxaloacetate + L-Glutamate (R00355, EC 2.6.1.1). Catalysed by aspartate aminotransferase: AX769_14230.
  L-Aspartate => L-Asparagine. ATP + L-Aspartate + L-Glutamine + H2O <=> AMP + Diphosphate + L-Asparagine + L-Glutamate (R00578, EC 6.3.5.4). Catalysed by asparagine synthase (glutamine-hydrolysing): AX769_11510.
  L-Glutamate => L-Glutamine. ATP + L-Glutamate + Ammonia <=> ADP + Orthophosphate + L-Glutamine (R00253, EC 6.3.1.2). Catalysed by glutamine synthetase: AX769_13470.
  L-Glutamine => L-Glutamate. 2 L-Glutamate + NADP+ <=> L-Glutamine + 2-Oxoglutarate + NADPH + H+ (R00114, EC 1.4.1.13). Catalysed by glutamate synthase (NADPH) small chain: gltD (AX769_12870).
  L-Threonine <=> Glycine. L-Threonine <=> Glycine + Acetaldehyde (R00751, EC 4.1.2.48). Catalysed by threonine aldolase: AX769_02365.
  Glycine <=> L-Serine. 5,10-Methylenetetrahydrofolate + Glycine + H2O <=> Tetrahydrofolate + L-Serine (R00945, EC 2.1.2.1). Catalysed by glycine hydroxymethyltransferase: AX769_06680.
  L-Serine => Pyruvate. L-Serine <=> Pyruvate + Ammonia (R00220, EC 4.3.1.17, 4.3.1.19). Catalysed by L-serine dehydratase: AX769_19375; threonine dehydratase: AX769_08740.
  (S)-1-Pyrroline-5-carboxylate => L-Proline. L-Proline + NAD+ <=> (S)-1-Pyrroline-5-carboxylate + NADH + H+ (R01248, EC 1.5.1.2). Catalysed by pyrroline-5-carboxylate reductase: AX769_19275.
  O-Phospho-L-serine => L-Cysteine. O-Phospho-L-serine + Hydrogen sulfide <=> L-Cysteine + Orthophosphate (R07274, EC 2.5.1.47). Catalysed by cysteine synthase: AX769_16200.
  L-Histidinol => L-Histidine. L-Histidinol + 2 NAD+ + H2O <=> L-Histidine + 2 NADH + 2 H+ (R01158, EC 1.1.1.23). Catalysed by histidinol dehydrogenase: AX769_12015.
  L-Leucine <=> 4-Methyl-2-oxopentanoate. L-Leucine + 2-Oxoglutarate <=> 4-Methyl-2-oxopentanoate + L-Glutamate (R01090, EC 2.6.1.42). Catalysed by branched-chain amino acid aminotransferase: AX769_15640.

Modules complete in this genome
  Cysteine biosynthesis, serine => cysteine (M00021)
  Citrate cycle, first carbon oxidation, oxaloacetate => 2-oxoglutarate (M00010)
  Glycolysis, core module involving three-carbon compounds (M00002)
  PRPP biosynthesis, ribose-5P => PRPP (M00005)
  Pentose phosphate pathway, non-oxidative phase, fructose-6P => ribose-5P (M00007)
  Proline biosynthesis, glutamate => proline (M00015)
